Fatty acid biosynthesis in Campylobacter lari (strain RM2100 / D67 / ATCC BAA-1060)
Subsystem of Path2Models BMID000000141188, a genome-scale metabolic model of Campylobacter lari (strain RM2100 / D67 / ATCC BAA-1060). It holds 28 reactions and 10 genes.
The model assigns no subsystems; reactions are grouped by the KEGG pathway of their KEGG reaction, so a group may be only a fragment of its pathway. Arrows are two-way because the pipeline did not curate directions.

1. R07764, EC 4.2.1.134
   H2O + (2E)-Octadecenoyl-[acp] <-> 3-Hydroxyoctadecanoyl-[acp]  (intracellular)
   Genes: Cla_1400

2. R07763, EC 1.1.1.100
   H(+) + 3-Oxostearoyl-[acp] + NADPH <-> 3-Hydroxyoctadecanoyl-[acp] + NADP(+)  (intracellular)
   Genes: Cla_0269

3. (3R)-3-Hydroxypalmitoyl-[acyl-carrier-protein]:NADP+ oxidoreductase, EC 1.1.1.100, 2.3.1.85, 2.3.1.86
   H(+) + 3-oxopalmitoyl-[acyl-carrier protein] + NADPH <-> (3R)-3-Hydroxypalmitoyl-[acyl-carrier protein] + NADP(+)  (intracellular)
   Genes: Cla_0269

4. (3R)-3-Hydroxypalmitoyl-[acyl-carrier-protein] hydro-lyase, EC 2.3.1.85, 2.3.1.86, 4.2.1.59, 4.2.1.61
   H2O + trans-Hexadec-2-enoyl-[acp] <-> (3R)-3-Hydroxypalmitoyl-[acyl-carrier protein]  (intracellular)
   Genes: Cla_1400

5. (3R)-3-Hydroxytetradecanoyl-[acyl-carrier-protein]:NADP+ oxidoreductase, EC 1.1.1.100, 2.3.1.85, 2.3.1.86
   H(+) + 3-Oxotetradecanoyl-[acp] + NADPH <-> (3R)-3-Hydroxytetradecanoyl-[acyl-carrier protein] + NADP(+)  (intracellular)
   Genes: Cla_0269

6. (3R)-3-Hydroxypalmitoyl-[acyl-carrier-protein] hydro-lyase, EC 2.3.1.85, 2.3.1.86, 4.2.1.59, 4.2.1.61
   H2O + trans-Tetradec-2-enoyl-[acp] <-> (3R)-3-Hydroxytetradecanoyl-[acyl-carrier protein]  (intracellular)
   Genes: Cla_1400

7. (3R)-3-Hydroxydodecanoyl-[acyl-carrier-protein]:NADP+ oxidoreductase, EC 1.1.1.100, 2.3.1.85, 2.3.1.86
   H(+) + 3-Oxododecanoyl-[acp] + NADPH <-> (R)-3-Hydroxydodecanoyl-[acp] + NADP(+)  (intracellular)
   Genes: Cla_0269

8. (3R)-3-Hydroxybutanoyl-[acyl-carrier-protein] hydro-lyase, EC 2.3.1.85, 2.3.1.86, 4.2.1.58, 4.2.1.59, 4.2.1.60, 4.2.1.61
   H2O + trans-Dodec-2-enoyl-[acp] <-> (R)-3-Hydroxydodecanoyl-[acp]  (intracellular)
   Genes: Cla_1400

9. (3R)-3-Hydroxydecanoyl-[acyl-carrier-protein]:NADP+ oxidoreductase, EC 1.1.1.100, 2.3.1.85, 2.3.1.86
   H(+) + 3-Oxodecanoyl-[acp] + NADPH <-> (3R)-3-Hydroxydecanoyl-[acyl-carrier protein] + NADP(+)  (intracellular)
   Genes: Cla_0269

10. (3R)-3-Hydroxybutanoyl-[acyl-carrier-protein] hydro-lyase, EC 2.3.1.85, 2.3.1.86, 4.2.1.58, 4.2.1.59, 4.2.1.60, 4.2.1.61
   H2O + trans-Dec-2-enoyl-[acp] <-> (3R)-3-Hydroxydecanoyl-[acyl-carrier protein]  (intracellular)
   Genes: Cla_1400

11. (3R)-3-Hydroxyoctanoyl-[acyl-carrier-protein]:NADP+ oxidoreductase, EC 1.1.1.100, 2.3.1.85, 2.3.1.86
   H(+) + 3-Oxooctanoyl-[acp] + NADPH <-> (3R)-3-Hydroxyoctanoyl-[acyl-carrier protein] + NADP(+)  (intracellular)
   Genes: Cla_0269

12. (3R)-3-Hydroxybutanoyl-[acyl-carrier-protein] hydro-lyase, EC 2.3.1.85, 2.3.1.86, 4.2.1.58, 4.2.1.59, 4.2.1.61
   H2O + trans-Oct-2-enoyl-[acp] <-> (3R)-3-Hydroxyoctanoyl-[acyl-carrier protein]  (intracellular)
   Genes: Cla_1400

13. (3R)-3-Hydroxyhexanoyl-[acyl-carrier-protein]:NADP+ oxidoreductase, EC 1.1.1.100, 2.3.1.85, 2.3.1.86
   H(+) + 3-Oxohexanoyl-[acp] + NADPH <-> (R)-3-Hydroxyhexanoyl-[acp] + NADP(+)  (intracellular)
   Genes: Cla_0269

14. (3R)-3-Hydroxybutanoyl-[acyl-carrier-protein] hydro-lyase, EC 2.3.1.85, 2.3.1.86, 4.2.1.58, 4.2.1.59
   H2O + trans-Hex-2-enoyl-[acp] <-> (R)-3-Hydroxyhexanoyl-[acp]  (intracellular)
   Genes: Cla_1400

15. (3R)-3-Hydroxybutanoyl-[acyl-carrier protein]:NADP+ oxidoreductase, EC 1.1.1.100, 2.3.1.85, 2.3.1.86
   H(+) + acetoacetyl-[acyl-carrier protein] + NADPH <-> NADP(+) + (3R)-3-Hydroxybutanoyl-[acyl-carrier protein]  (intracellular)
   Genes: Cla_0269

16. (3R)-3-Hydroxybutanoyl-[acyl-carrier-protein] hydro-lyase, EC 4.2.1.58, 4.2.1.59
   H2O + But-2-enoyl-[acyl-carrier protein] <-> (3R)-3-Hydroxybutanoyl-[acyl-carrier protein]  (intracellular)
   Genes: Cla_1400

17. acetyl-CoA:[acyl-carrier-protein] S-acetyltransferase, EC 2.3.1.179, 2.3.1.180, 2.3.1.38, 2.3.1.41, 2.3.1.85, 2.3.1.86
   CoA + acetyl-[acyl-carrier protein] <-> acetyl-CoA(4-) + holo-[acyl-carrier protein]  (intracellular)
   Genes: Cla_1305 or Cla_1338

18. R07762, EC 2.3.1.179, 2.3.1.199, 2.3.1.41
   CO(2) + 3-Oxostearoyl-[acp] + holo-[acyl-carrier protein] <-> carboxyacetyl-[acyl-carrier protein] + palmitoyl-[acyl-carrier protein]  (intracellular)
   Genes: Cla_0286

19. Acyl-[acyl-carrier-protein]:malonyl-[acyl-carrier-protein] C-acyltransferase (decarboxylating), EC 2.3.1.179, 2.3.1.180, 2.3.1.41, 2.3.1.85, 2.3.1.86
   acetyl-[acyl-carrier protein] + carboxyacetyl-[acyl-carrier protein] <-> acetoacetyl-[acyl-carrier protein] + CO(2) + holo-[acyl-carrier protein]  (intracellular)
   Genes: Cla_1305 or Cla_1338 or Cla_0286

20. Tetradecanoyl-[acyl-carrier protein]:malonyl-[acyl-carrier-protein] C-acyltransferase (decarboxylating), EC 2.3.1.179, 2.3.1.180, 2.3.1.41, 2.3.1.85, 2.3.1.86
   CO(2) + 3-oxopalmitoyl-[acyl-carrier protein] + holo-[acyl-carrier protein] <-> carboxyacetyl-[acyl-carrier protein] + myristoyl-[acyl-carrier protein]  (intracellular)
   Genes: Cla_0286

21. dodecanoyl-[acyl-carrier-protein]:malonyl-[acyl-carrier-protein] C-acyltransferase (decarboxylating), EC 2.3.1.179, 2.3.1.180, 2.3.1.41, 2.3.1.85, 2.3.1.86
   CO(2) + 3-Oxotetradecanoyl-[acp] + holo-[acyl-carrier protein] <-> carboxyacetyl-[acyl-carrier protein] + a dodecanoyl-[acp]  (intracellular)
   Genes: Cla_0286

22. Dodecanoyl-[acyl-carrier-protein] hydrolase, EC 3.1.2.14, 3.1.2.21
   H2O + a dodecanoyl-[acp] <-> H(+) + laurate + holo-[acyl-carrier protein]  (intracellular)

23. Decanoyl-[acyl-carrier protein]:malonyl-[acyl-carrier-protein] C-acyltransferase (decarboxylating), EC 2.3.1.179, 2.3.1.180, 2.3.1.41, 2.3.1.85, 2.3.1.86
   CO(2) + 3-Oxododecanoyl-[acp] + holo-[acyl-carrier protein] <-> decanoyl-[acyl-carrier protein] + carboxyacetyl-[acyl-carrier protein]  (intracellular)
   Genes: Cla_0286

24. Octanoyl-[acyl-carrier protein]:malonyl-[acyl-carrier-protein] C-acyltransferase (decarboxylating), EC 2.3.1.179, 2.3.1.180, 2.3.1.41, 2.3.1.85, 2.3.1.86
   CO(2) + 3-Oxodecanoyl-[acp] + holo-[acyl-carrier protein] <-> carboxyacetyl-[acyl-carrier protein] + octanoyl-[acyl-carrier protein]  (intracellular)
   Genes: Cla_0286

25. hexanoyl-[acyl-carrier protein]:malonyl-[acyl-carrier-protein] C-acyltransferase (decarboxylating), EC 2.3.1.179, 2.3.1.180, 2.3.1.41, 2.3.1.85, 2.3.1.86
   CO(2) + 3-Oxooctanoyl-[acp] + holo-[acyl-carrier protein] <-> carboxyacetyl-[acyl-carrier protein] + Hexanoyl-[acp]  (intracellular)
   Genes: Cla_0286

26. butyryl-[acyl-carrier protein]:malonyl-[acyl-carrier-protein] C-acyltransferase (decarboxylating), EC 2.3.1.179, 2.3.1.180, 2.3.1.41, 2.3.1.85, 2.3.1.86
   CO(2) + 3-Oxohexanoyl-[acp] + holo-[acyl-carrier protein] <-> carboxyacetyl-[acyl-carrier protein] + Butyryl-[acp]  (intracellular)
   Genes: Cla_0286

27. Malonyl-CoA:[acyl-carrier-protein] S-malonyltransferase, EC 2.3.1.0, 2.3.1.39, 2.3.1.85, 2.3.1.86
   CoA + carboxyacetyl-[acyl-carrier protein] <-> malonyl-CoA(5-) + holo-[acyl-carrier protein]  (intracellular)
   Genes: Cla_0204

28. Acetyl-CoA:carbon-dioxide ligase (ADP-forming), EC 6.4.1.2
   H(+) + malonyl-CoA(5-) + ADP + phosphate <-> acetyl-CoA(4-) + ATP + bicarbonate  (intracellular)
   Genes: Cla_0214 or Cla_0287 or Cla_1295 or Cla_1296

Genes: Cla_1400, Cla_0286, Cla_0269, Cla_1305, Cla_1338, Cla_0204, Cla_0214, Cla_0287, Cla_1295, Cla_1296